Alcanivorax-pacificus (paromita98/RECONSTRUCTION-OF-GENOME-SCALE-METABOLIC-MODEL): L-valine degradation I
Organism: Isoalcanivorax pacificus
21 reactions and 8 genes.

1. L-Leucine:2-oxoglutarate aminotransferase, EC 2.6.1.42
   2-Oxoglutarate + L-Leucine <-> L-Glutamate + 4MOP  (cytosol)

2. L-Valine:2-oxoglutarate aminotransferase, EC 2.6.1.42
   2-Oxoglutarate + L-Valine <-> L-Glutamate + 3-Methyl-2-oxobutanoate  (cytosol)

3. L-Isoleucine:2-oxoglutarate aminotransferase, EC 2.6.1.42
   2-Oxoglutarate + L-Isoleucine <-> L-Glutamate + 3MOP  (cytosol)

4. L-3-Amino-isobutanoate:2-oxoglutarate aminotransferase, EC 2.6.1.22
   2-Oxoglutarate + L-3-Amino-isobutyrate <-> L-Glutamate + 3-Oxo-2-methylpropanoate  (cytosol)

5. 2-Methyl-3-oxopropanoate:NAD+ oxidoreductase (CoA-propanoylating), EC 1.2.1.27
   NAD + CoA + 3-Oxo-2-methylpropanoate -> CO2 + NADH + Propionyl-CoA  (cytosol)
   Genes: NZ_CP004387_1_1556265_1557752 or NZ_CP004387_1_2840648_2839215 or NZ_CP004387_1_773321_771885

6. 3-Hydroxy-2-methylpropanoate:NAD+ oxidoreductase, EC 1.1.1.31
   NAD + 3-Hydroxyisobutyrate <-> H+ + NADH + 3-Oxo-2-methylpropanoate  (cytosol)
   Genes: NZ_CP004387_1_2837937_2837059

7. 3-Oxopropanoate:NAD+ oxidoreductase (decarboxylating, CoA-acetylating), EC 1.2.1.27
   H2O + NAD + CoA + 3-Oxo-2-methylpropanoate -> H+ + NADH + H2CO3 + Propionyl-CoA  (cytosol)
   Genes: NZ_CP004387_1_1556265_1557752 or NZ_CP004387_1_2840648_2839215 or NZ_CP004387_1_773321_771885

8. (S)-3-methyl-2-oxopentanoate:NAD+ 2-oxidoreductase (CoA-methylbutanoylating), EC 1.2.1.25
   NAD + CoA + 3MOP -> CO2 + NADH + 2-Methylbutyryl-CoA  (cytosol)
   Genes: NZ_CP004387_1_1786635_1787879

9. 3-methyl-2-oxobutanoate:NAD+ oxidoreductase (CoA-mehtylpropanoylating), EC 1.2.1.25
   NAD + CoA + 3-Methyl-2-oxobutanoate -> CO2 + NADH + Isobutyryl-CoA  (cytosol)
   Genes: NZ_CP004387_1_1786635_1787879

10. 4-methyl-2-oxopentanoate:NAD+ oxidoreductase (CoA-mehtylpropanoylating), EC 1.2.1.25
   NAD + CoA + 4MOP -> CO2 + NADH + Isovaleryl-CoA  (cytosol)
   Genes: NZ_CP004387_1_1786635_1787879

11. (S)-3-Hydroxybutanoyl-CoA hydro-lyase, EC 4.2.1.150
   (S)-3-Hydroxybutyryl-CoA <-> H2O + Crotonyl-CoA  (cytosol)

12. (3R)-3-Hydroxybutanoyl-CoA hydro-lyase, EC 4.2.1.150
   (R)-3-Hydroxybutanoyl-CoA <-> H2O + Crotonyl-CoA  (cytosol)

13. rxn03874, EC 4.2.1.150
   H2O + H+ + Crotonyl-CoA <-> 3-Hydroxybutanoyl-CoA  (cytosol)

14. rxn02260, EC 3.1.2.4
   H2O + 3-Hydroxypropanoyl-CoA -> 2 H+ + CoA + Hydracrylic acid  (cytosol)
   Genes: NZ_CP004387_1_2837031_2835940

15. rxn02261, EC 3.1.2.4
   H2O + 3-Hydroxypropanoyl-CoA -> 2 H+ + CoA + Hydracrylic acid  (cytosol)
   Genes: NZ_CP004387_1_2837031_2835940

16. 2-methyl-branched-chain-acyl-CoA:NAD+ 2-oxidoreductase, EC 1.3.8.5, 1.3.1.52
   H+ + NADH + Tiglyl-CoA -> NAD + 2-Methylbutyryl-CoA  (cytosol)

17. 3-Hydroxy-2-methylpropanoyl-CoA hydrolase, EC 3.1.2.4
   H2O + 3-Hydroxyisobutyryl-CoA -> 2 H+ + CoA + 3-Hydroxyisobutyrate  (cytosol)
   Genes: NZ_CP004387_1_2837031_2835940

18. (S)-3-Hydroxyisobutyryl-CoA hydrolase, EC 3.1.2.4
   H2O + (S)-3-Hydroxyisobutyryl-CoA -> H+ + CoA + 3-Hydroxyisobutyrate  (cytosol)
   Genes: NZ_CP004387_1_2837031_2835940

19. 3-Hydroxy-2-methylpropanoyl-CoA hydrolase, EC 3.1.2.4
   H2O + 3-Hydroxyisobutyryl-CoA -> 2 H+ + CoA + (2R)-3-hydroxy-2-methylpropanoate  (cytosol)
   Genes: NZ_CP004387_1_2837031_2835940

20. 3-Hydroxy-2-methylpropanoate:NAD+ oxidoreductase, EC 1.1.1.35
   NAD + (2R)-3-hydroxy-2-methylpropanoate <-> H+ + NADH + (2S)-2-methyl-3-oxopropanoate  (cytosol)
   Genes: NZ_CP004387_1_2463094_2461097 or NZ_CP004387_1_2848754_2850901 or NZ_CP004387_1_2837937_2837059

21. (S)-Methylmalonate semialdehyde:NAD+ oxidoreductase (CoA-propanoylating), EC 1.2.1.27
   NAD + CoA + (2S)-2-methyl-3-oxopropanoate -> CO2 + NADH + Propionyl-CoA  (cytosol)
   Genes: NZ_CP004387_1_1556265_1557752 or NZ_CP004387_1_2840648_2839215 or NZ_CP004387_1_773321_771885

Genes: NZ_CP004387_1_1556265_1557752, NZ_CP004387_1_2840648_2839215, NZ_CP004387_1_773321_771885, NZ_CP004387_1_1786635_1787879, NZ_CP004387_1_2837937_2837059, NZ_CP004387_1_2837031_2835940, NZ_CP004387_1_2463094_2461097, NZ_CP004387_1_2848754_2850901